L_lactis_NZ9000 (DriesClose/Validation-PaRMMoSaHN): S-adenosyl-L-methionine salvage I
Organism: an organism or community that the file does not name
10 reactions and 4 genes.

reaction | equation | compartment | EC | gene rule | PMID
S-Adenosyl-L-homocysteine homocysteinylribohydrolase | H2O + S-Adenosyl-homocysteine ⇌ Adenine + S-Ribosylhomocysteine | cytosol | 3.2.2.9 | KDHFCO_10710 | -
Methylthioadenosine methylthioribohydrolase | H2O + 5-Methylthioadenosine ⇌ Adenine + 5-Methylthio-D-ribose | cytosol | 3.2.2.9, 3.2.2.16 | KDHFCO_10710 | -
5'-deoxyadenosine nuclosidase | H2O + 5'-Deoxyadenosine ⇌ Adenine + 5'-deoxyribose | cytosol | 3.2.2.9 | KDHFCO_10710 | -
5'-deoxyadenosine nuclosidase | H2O + 5'-Deoxyadenosine ⇌ Adenine + 5-Deoxy-D-ribose | cytosol | 3.2.2.9 | KDHFCO_10710 | -
S-(5-deoxy-D-ribos-5-yl)-L-homocysteine homocysteine-lyase | H2O + S-Ribosylhomocysteine ⇌ Homocysteine + D-Ribose | cytosol | 4.4.1.21, 3.13.1.2 | KDHFCO_01445 | -
5-Methyltetrahydropteroyltri-L-glutamate:L-homocysteine S-methyltransferase | Homocysteine + 5-Methyltetrahydropteroyltri-L-glutamate → L-Methionine + Tetrahydropteroyltri-L-glutamate | cytosol | 2.1.1.14 | KDHFCO_06390 | -
ATP:L-methionine S-adenosyltransferase | H2O + ATP + L-Methionine → PPi + Phosphate + H+ + S-Adenosyl-L-methionine | cytosol | 2.5.1.6, 2.4.2.13 | KDHFCO_11180 | -
5-methyltetrahydropteroyltri-L-glutamate:L-selenohomocysteine Se-methyltransferase | 5-Methyltetrahydropteroyltri-L-glutamate + Selenohomocysteine ⇌ Tetrahydropteroyltri-L-glutamate + Selenomethionine | cytosol | 2.1.1.14 | KDHFCO_06390 | -
ATP:L-selenomethione S-adenosyltransferase | H2O + ATP + Selenomethionine → PPi + Phosphate + H+ + Se-Adenosylselenomethionine | cytosol | 2.5.1.6, 2.4.2.13 | KDHFCO_11180 | -
S-ribosylhomocysteine lyase | S-Ribosylhomocysteine ⇌ Homocysteine + 4-5-dihydroxy-2-3-pentanedione | cytosol | 4.4.1.21, 3.13.1.2 | KDHFCO_01445 | -

Genes: KDHFCO_11180, KDHFCO_10710, KDHFCO_01445, KDHFCO_06390